Lactobacillus rhamnosus strain Lr053 (Tjmoutinho/Lactobacillus): Chloroalkane and chloroalkene degradation
Organism: Lacticaseibacillus rhamnosus
3 reactions and 4 genes.
The model file names no subsystems; reactions are grouped by the subsystem or pathway that their identifiers have in BiGG, VMH, KEGG or MetaCyc, so a group may be only a fragment of its pathway.

- NAD + trans-3-Chloro-2-propene-1-ol <=> NADH + H+ + 3-Chloroallyl aldehyde in the cytosol. trans-3-Chloro-2-propene-1-ol:NAD+ oxidoreductase (EC 1.1.1.1), encoded by 47715__SBML_DOT`SBML_DOT__peg_._1642 or 47715__SBML_DOT`SBML_DOT__peg_._2443 or 47715__SBML_DOT`SBML_DOT__peg_._609.
- NAD + cis-3-Chloro-2-propene-1-ol <=> NADH + H+ + cis-3-Chloroallyl aldehyde in the cytosol. cis-3-Chloro-2-propene-1-ol:NAD+ oxidoreductase (EC 1.1.1.1), encoded by 47715__SBML_DOT`SBML_DOT__peg_._1642 or 47715__SBML_DOT`SBML_DOT__peg_._2443 or 47715__SBML_DOT`SBML_DOT__peg_._609.
- H2O + Dichloromethane <=> Formaldehyde + 2 H+ + 2 Cl- in the cytosol. dichloromethane chloride-lyase (adding H2O; chloride-hydrolysing; formaldehyde-forming) (EC 4.5.1.3), encoded by 47715__SBML_DOT`SBML_DOT__peg_._952.

Genes: 47715__SBML_DOT`SBML_DOT__peg_._1642, 47715__SBML_DOT`SBML_DOT__peg_._2443, 47715__SBML_DOT`SBML_DOT__peg_._609, 47715__SBML_DOT`SBML_DOT__peg_._952